One subsystem of S33_minglc_871_04-11-2021 (andreas-wagner-uzh/community-assembly-2022), a genome-scale metabolic model of an organism or community that the file does not name: 9 reactions.
The model file names no subsystems; reactions are grouped by the subsystem or pathway that their identifiers have in BiGG, VMH, KEGG or MetaCyc, so a group may be only a fragment of its pathway.

1. sinapoyl aldehyde:NAD oxidoreductase
   H2O + NAD + Sinapaldehyde => NADH + H+ + Sinapate  (cytosol)

2. Sinapate:CoA ligase (AMP-forming)
   ATP + CoA + Sinapate => PPi + AMP + Sinapoyl-CoA  (cytosol)

3. 5-O-caffeoylshikimic acid:shikimate hydroxycinnamoyltransferase
   CoA + 5-O-Caffeoylshikimic acid => Caffeoyl-CoA + skm  (cytosol)

4. 3,4-Dihydroxyphenylacetaldehyde:NADP+ oxidoreductase
   NADPH + H+ + Caffeoyl-CoA => NADP + CoA + Caffeyl aldehyde  (cytosol)

5. caffeic aldehyde:3,4-dihydroxy-trans-cinnamate 3-O-methyltransferase
   S-Adenosyl-L-methionine + Caffeyl aldehyde => S-Adenosyl-homocysteine + Ferulaldehyde  (cytosol)

6. Coniferyl aldehyde:NAD oxidoreductase
   H2O + NAD + Ferulaldehyde => NADH + H+ + Ferulate  (cytosol)

7. 4-Coumaroyl-CoA:shikimate O-(hydroxycinnamoyl)transferase
   4-Coumaroyl-CoA + skm => CoA + 4-Coumaroylshikimate  (cytosol)

8. trans-cinnamate,NADPH:oxygen oxidoreductase (4-hydroxylating)
   NADPH + O2 + H+ + Cinnamoyl-CoA => H2O + NADP + 4-Coumaroyl-CoA  (cytosol)

9. trans-5-O-(4-coumaroyl)-D-quinate,NADPH:oxygen oxidoreductase
   NADPH + O2 + H+ + p-Coumaroyl quinic acid => H2O + NADP + Chlorogenate  (cytosol)

Subsystem: Phenylpropanoid biosynthesis